SRR9274695.asm1 (Gibbons-Lab/2021_microbiome_course_data): Nucleotide Salvage Pathway
Organism: an organism or community that the file does not name
120 reactions and 61 genes.
The model file names no subsystems; reactions are grouped by the subsystem or pathway that their identifiers have in BiGG, VMH, KEGG or MetaCyc, so a group may be only a fragment of its pathway.

1. 3'-nucleotidase (UMP) (periplasm) (3NTD2pp), EC 3.1.3.6
   3 UMP + H2O => Phosphate + Uridine  (periplasm)
   Genes: k141_247_13

2. 3'-nucleotidase (CMP) (periplasm) (3NTD4pp), EC 3.1.3.6
   3 CMP + H2O => Cytidine + Phosphate  (periplasm)
   Genes: k141_195_11 or k141_247_13

3. 3'-nucleotidase (AMP) (periplasm) (3NTD7pp), EC 3.1.3.6
   3 AMP + H2O => Adenosine + Phosphate  (periplasm)
   Genes: k141_195_11 or k141_247_13

4. 3'-nucleotidase (GMP) (periplasm) (3NTD9pp), EC 3.1.3.6
   Guanosine 3 phosphate + H2O => Guanosine + Phosphate  (periplasm)
   Genes: k141_247_13

5. Adenylate kinase (ADK1), EC 2.7.4.3
   AMP + ATP <=> 2 ADP  (cytosol)
   Genes: k141_105_22

6. Adentylate kinase (GTP) (ADK3), EC 2.7.4.10, 2.7.4.4
   AMP + GTP <=> ADP + GDP  (cytosol)
   Genes: k141_105_22

7. Adenylate cyclase (ADNCYC), EC 4.6.1.1
   ATP => CAMP + Diphosphate  (cytosol)

8. 3',5'-cyclic-nucleotide phosphodiesterase (PDE1), EC 3.1.4.17, 3.1.4.53
   CAMP + H2O => AMP + H+  (cytosol)
   Genes: k141_167_16

9. ADPribose diphosphatase (ADPRDP), EC 3.6.1.13
   ADPribose + H2O => AMP + 2 H+ + Alpha-D-Ribose 5-phosphate  (cytosol)
   Genes: k141_298_137

10. AMP nucleosidase (AMPN), EC 3.2.2.4
   AMP + H2O => Adenine + Alpha-D-Ribose 5-phosphate  (cytosol)
   Genes: k141_292_15

11. Adenine phosphoribosyltransferase (ADPT), EC 2.4.2.7, 2.4.2.8
   Adenine + 5-Phospho-alpha-D-ribose 1-diphosphate => AMP + Diphosphate  (cytosol)
   Genes: k141_105_23 or k141_165_120 or k141_194_14 or k141_22_51

12. Purine-nucleoside phosphorylase (Adenosine) (PUNP1), EC 2.4.2.1
   Adenosine + Phosphate <=> Adenine + Alpha-D-Ribose 1-phosphate  (cytosol)
   Genes: k141_286_22 or k141_357_12

13. Purine-nucleoside phosphorylase (Deoxyadenosine) (PUNP2), EC 2.4.2.1
   Deoxyadenosine + Phosphate <=> 2-Deoxy-D-ribose 1-phosphate + Adenine  (cytosol)
   Genes: k141_286_22 or k141_357_12

14. Deoxyuridine phosphorylase (DURIPP), EC 2.4.2.1, 2.4.2.2, 2.4.2.3, 2.4.2.4
   Deoxyuridine + Phosphate <=> 2-Deoxy-D-ribose 1-phosphate + Uracil  (cytosol)
   Genes: k141_286_22 or k141_357_12

15. Purine-nucleoside phosphorylase (Deoxyguanosine) (PUNP4), EC 2.4.2.1, 2.4.2.4
   Deoxyguanosine + Phosphate <=> 2-Deoxy-D-ribose 1-phosphate + Guanine  (cytosol)
   Genes: k141_286_22 or k141_357_12

16. Purine-nucleoside phosphorylase (Deoxyinosine) (PUNP6), EC 2.4.2.1, 2.4.2.4
   Deoxyinosine + Phosphate <=> 2-Deoxy-D-ribose 1-phosphate + Hypoxanthine  (cytosol)
   Genes: k141_286_22 or k141_357_12

17. Thymidine phosphorylase (TMDPP), EC 2.4.2.2, 2.4.2.4
   Phosphate + Thymidine <=> 2-Deoxy-D-ribose 1-phosphate + Thymine  (cytosol)
   Genes: k141_357_12

18. Hypoxanthine phosphoribosyltransferase (Hypoxanthine) (HXPRT), EC 2.4.2.8
   Hypoxanthine + 5-Phospho-alpha-D-ribose 1-diphosphate => IMP + Diphosphate  (cytosol)
   Genes: k141_105_23

19. 5'-nucleotidase (IMP) (NTD11), EC 3.1.3.5, 3.1.3.99
   H2O + IMP => Inosine + Phosphate  (cytosol)
   Genes: k141_195_11

20. Purine-nucleoside phosphorylase (Inosine) (PUNP5), EC 2.4.2.1, 2.4.2.15
   Inosine + Phosphate <=> Hypoxanthine + Alpha-D-Ribose 1-phosphate  (cytosol)
   Genes: k141_286_22 or k141_357_12

21. Purine-nucleoside phosphorylase (Guanosine) (PUNP3), EC 2.4.2.1, 2.4.2.15
   Guanosine + Phosphate <=> Guanine + Alpha-D-Ribose 1-phosphate  (cytosol)
   Genes: k141_286_22 or k141_357_12

22. Guanine deaminase (GUAD), EC 3.5.4.3
   Guanine + H2O + H+ => Ammonium + Xanthine  (cytosol)
   Genes: k141_114_66

23. Purine-nucleoside phosphorylase (Xanthosine) (PUNP7), EC 2.4.2.-, 2.4.2.1
   Phosphate + Xanthosine <=> Alpha-D-Ribose 1-phosphate + Xanthine  (cytosol)
   Genes: k141_357_12

24. Xanthine phosphoribosyltransferase (XPPT), EC 2.4.2.22, 2.4.2.8
   5-Phospho-alpha-D-ribose 1-diphosphate + Xanthine => Diphosphate + Xanthosine 5'-phosphate  (cytosol)
   Genes: k141_105_23 or k141_194_14

25. 5'-nucleotidase (XMP) (NTD10), EC 3.1.3.5
   H2O + Xanthosine 5'-phosphate => Phosphate + Xanthosine  (cytosol)
   Genes: k141_195_11 or k141_276_103

26. Guanine phosphoribosyltransferase (GUAPRT), EC 2.4.2.22, 2.4.2.7, 2.4.2.8
   Guanine + 5-Phospho-alpha-D-ribose 1-diphosphate => GMP + Diphosphate  (cytosol)
   Genes: k141_105_23 or k141_165_120 or k141_22_51

27. Guanylate kinase (GMP:ATP) (GK1), EC 2.7.4.8
   ATP + GMP <=> ADP + GDP  (cytosol)
   Genes: k141_201_62

28. 5'-nucleotidase (GMP) (NTD9), EC 3.1.3.5
   GMP + H2O => Guanosine + Phosphate  (cytosol)
   Genes: k141_195_11 or k141_276_103

29. Dihydrouracil dehydrogenase (NAD) (DURADx), EC 1.3.1.1
   5,6-dihydrouracil + NAD+ <=> H+ + NADH + Uracil  (cytosol)
   Genes: k141_278_40

30. Uracil phosphoribosyltransferase (UPPRT), EC 2.4.2.9
   5-Phospho-alpha-D-ribose 1-diphosphate + Uracil => Diphosphate + UMP  (cytosol)
   Genes: k141_143_10

31. 5'-nucleotidase (UMP) (NTD2), EC 3.1.3.5
   H2O + UMP => Phosphate + Uridine  (cytosol)
   Genes: k141_195_11 or k141_276_103

32. Uridine kinase  ATPUridine (URIK1), EC 2.7.1.213, 2.7.1.48
   ATP + Uridine => ADP + H+ + UMP  (cytosol)
   Genes: k141_204_28 or k141_76_22

33. UMP kinase (UMPK), EC 2.7.4.14, 2.7.4.22, 2.7.4.4
   ATP + UMP <=> ADP + UDP  (cytosol)
   Genes: k141_171_41 or k141_278_42 or k141_349_131 or (k141_171_41 and k141_349_131)

34. Uridine kinase (GTP:Uridine) (URIK2), EC 2.7.1.48
   GTP + Uridine => GDP + H+ + UMP  (cytosol)
   Genes: k141_204_28 or k141_76_22

35. Ap4A synthetase (AP4AS), EC 2.7.7
   2 ATP + H+ => P1,P4-Bis(5'-adenosyl) tetraphosphate + Diphosphate  (cytosol)
   Genes: k141_349_31 or k141_351_2

36. Ap4A hydrolase (AP4AH), EC 3.6.1.41
   P1,P4-Bis(5'-adenosyl) tetraphosphate + H2O => 2 ADP + 2 H+  (cytosol)

37. ATP amine hydrolysis (spontaneous) (ATPHs), EC 3.5.4.17, 3.5.4.18
   ATP + H2O + H+ => ITP + Ammonium  (cytosol)
   Genes: none (spontaneous)

38. Adentylate kinase (ITP) (ADK4)
   AMP + ITP <=> ADP + IDP  (cytosol)
   Genes: k141_105_22

39. Nucleoside-triphosphatase (ITP) (NTP10), EC 3.6.1.5
   H2O + ITP => H+ + IDP + Phosphate  (cytosol)
   Genes: k141_349_141

40. Nucleoside triphosphate pyrophosphorylase (itp) (NTPP9), EC 3.6.1.-, 3.6.1.8, 3.6.1.9
   H2O + ITP => H+ + IMP + Diphosphate  (cytosol)
   Genes: k141_247_5 or k141_39_11

41. Cytosine deaminase (CSND), EC 3.5.4.1
   Cytosine + H2O + H+ => Ammonium + Uracil  (cytosol)
   Genes: k141_349_123

42. Cytidylate kinase (CMP) (CYTK1), EC 2.7.4.14, 2.7.4.25
   ATP + CMP <=> ADP + CDP  (cytosol)
   Genes: k141_171_41 or k141_278_42

43. Nucleoside-diphosphate kinase (ATP:CDP) (NDPK3), EC 2.7.4.6
   ATP + CDP <=> ADP + CTP  (cytosol)
   Genes: k141_105_22 or k141_264_42

44. Nucleoside-triphosphatase (CTP) (NTP5), EC 3.6.1.15, 3.6.1.5
   CTP + H2O => CDP + H+ + Phosphate  (cytosol)
   Genes: k141_349_141

45. Pyruvate kinase(4) (PYK4), EC 2.7.1.40
   CDP + H+ + Phosphoenolpyruvate => CTP + Pyruvate  (cytosol)
   Genes: k141_298_99

46. Nucleoside triphosphate pyrophosphorylase (ctp) (NTPP4), EC 3.6.1.65, 3.6.1.8, 3.6.1.9
   CTP + H2O => CMP + H+ + Diphosphate  (cytosol)
   Genes: k141_264_121 or k141_39_11

47. Ribonucleoside triphosphate reductase  CTP (RNTR3), EC 1.17.4.2
   CTP + Reduced thioredoxin => DCTP + H2O + Oxidized thioredoxin  (cytosol)
   Genes: k141_201_51 or k141_349_118 or (k141_201_51 and k141_201_52)

48. DCTP deaminase (DCTPD), EC 3.5.4.13
   DCTP + H2O + H+ => DUTP + Ammonium  (cytosol)
   Genes: k141_316_11

49. DUTP diphosphatase (DUTPDP), EC 3.6.1.-, 3.6.1.23, 3.6.1.9
   DUTP + H2O => DUMP + H+ + Diphosphate  (cytosol)
   Genes: k141_176_77 or k141_39_11

50. 5'-nucleotidase (dUMP) (NTD1), EC 3.1.3.5, 3.1.3.89
   DUMP + H2O => Deoxyuridine + Phosphate  (cytosol)
   Genes: k141_195_11 or k141_276_103

51. Deoxyuridine kinase (ATP:Deoxyuridine) (DURIK1), EC 2.7.1.145, 2.7.1.21
   ATP + Deoxyuridine => ADP + DUMP + H+  (cytosol)
   Genes: k141_377_14

52. Thymidylate synthase (TMDS), EC 2.1.1.45
   DUMP + 5,10-Methylenetetrahydrofolate => 7,8-Dihydrofolate + DTMP  (cytosol)
   Genes: k141_171_27

53. DTMP kinase (DTMPK), EC 2.7.4.12, 2.7.4.13, 2.7.4.9
   ATP + DTMP <=> ADP + DTDP  (cytosol)

54. Nucleoside-diphosphate kinase (ATP:dTDP) (NDPK4), EC 2.7.4.6
   ATP + DTDP <=> ADP + DTTP  (cytosol)
   Genes: k141_105_22 or k141_264_42

55. Nucleoside triphosphate pyrophosphorylase (dttp) (NTPP7), EC 3.6.1.19, 3.6.1.9
   DTTP + H2O => DTMP + H+ + Diphosphate  (cytosol)
   Genes: k141_206_52 or k141_39_11

56. 5'-nucleotidase (dTMP) (NTD5), EC 3.1.3.35, 3.1.3.5, 3.1.3.89
   DTMP + H2O => Phosphate + Thymidine  (cytosol)
   Genes: k141_195_11 or k141_276_103

57. Thymidine kinase (ATP:thymidine) (TMDK1), EC 2.7.1.145, 2.7.1.21
   ATP + Thymidine => ADP + DTMP + H+  (cytosol)
   Genes: k141_377_14

58. Uridylate kinase (dUMP) (URIDK2r), EC 2.7.4.13, 2.7.4.4, 2.7.4.9
   ATP + DUMP <=> ADP + DUDP  (cytosol)
   Genes: k141_171_41 or k141_194_39 or k141_349_131

59. Nucleoside-diphosphate kinase (ATP:dUDP) (NDPK6), EC 2.7.4.6
   ATP + DUDP <=> ADP + DUTP  (cytosol)
   Genes: k141_105_22 or k141_264_42

60. Nucleoside-diphosphate kinase (ATP:dCDP) (NDPK7), EC 2.7.4.6
   ATP + DCDP <=> ADP + DCTP  (cytosol)
   Genes: k141_105_22 or k141_264_42

61. Nucleoside triphosphate pyrophosphorylase (dctp) (NTPP3), EC 3.6.1.12, 3.6.1.65, 3.6.1.9
   DCTP + H2O => DCMP + H+ + Diphosphate  (cytosol)
   Genes: k141_264_121 or k141_39_11

62. Cytidylate kinase (dCMP) (CYTK2), EC 2.7.4.13, 2.7.4.14, 2.7.4.25
   ATP + DCMP <=> ADP + DCDP  (cytosol)
   Genes: k141_171_41

63. 5'-nucleotidase (dCMP) (NTD3), EC 3.1.3.5, 3.1.3.89
   DCMP + H2O => Deoxycytidine + Phosphate  (cytosol)
   Genes: k141_195_11 or k141_276_103

64. Deoxycytidine deaminase (DCYTD), EC 3.5.4.5
   Deoxycytidine + H2O + H+ => Deoxyuridine + Ammonium  (cytosol)
   Genes: k141_316_11

65. Ribonucleoside-triphosphate reductase (CTP) (flavodoxin) (RNTR3c)
   CTP + Flavodoxin (reduced) - obsolete => DCTP + Flavodoxin (oxidized) - obsolete + H2O  (cytosol)
   Genes: k141_201_51 or (k141_111_52 and k141_201_51) or (k141_201_51 and k141_381_14)

66. Ribonucleoside-diphosphate reductase (CDP) (RNDR3), EC 1.17.4.1
   CDP + Reduced thioredoxin => DCDP + H2O + Oxidized thioredoxin  (cytosol)
   Genes: k141_21_16 or k141_236_9 or k141_349_118 or k141_349_59

67. Diguanylate cyclase (DGUNC)
   2 GTP => Cyclic diguanosine monophosphate + 2 Diphosphate  (cytosol)
   Genes: k141_106_15 or k141_165_29 or k141_203_17 or k141_351_117 or k141_45_27

68. GTP diphosphohydrolase (GTPH1), EC 3.6.1.5
   GTP + 2 H2O => GMP + 2 H+ + 2 Phosphate  (cytosol)
   Genes: k141_195_5

69. GTP amine hydrolysis (spontaneous) (GTPHs)
   GTP + H2O + H+ => Ammonium + XTP  (cytosol)
   Genes: none (spontaneous)

70. Nucleoside triphosphate pyrophosphorylase (xtp) (NTPP11), EC 3.6.1.-, 3.6.1.66
   H2O + XTP => H+ + Diphosphate + Xanthosine 5'-phosphate  (cytosol)
   Genes: k141_247_5 or k141_39_11

71. Guanylate cyclase (GUACYC), EC 4.6.1.1, 4.6.1.2
   GTP => 3',5'-Cyclic GMP + Diphosphate  (cytosol)
   Genes: k141_111_45

72. 3',5'-cyclic-nucleotide phosphodiesterase (PDE4), EC 3.1.4.17, 3.1.4.35
   3',5'-Cyclic GMP + H2O => GMP + H+  (cytosol)
   Genes: k141_167_16

73. Linear diguanylate phosphodiesterase (LDGUNPD)
   5-Phosphoguanylyl(3->5)guanosine + H2O => 2 GMP + H+  (cytosol)

74. Nucleoside-diphosphate kinase (ATP:GDP) (NDPK1), EC 2.7.4.6
   ATP + GDP <=> ADP + GTP  (cytosol)
   Genes: k141_105_22 or k141_264_42

75. Nucleoside-diphosphate kinase (ATP:UDP) (NDPK2), EC 2.7.4.6
   ATP + UDP <=> ADP + UTP  (cytosol)
   Genes: k141_105_22 or k141_264_42

76. Nucleoside triphosphate pyrophosphorylase (utp) (NTPP8), EC 3.6.1.8, 3.6.1.9
   H2O + UTP => H+ + Diphosphate + UMP  (cytosol)
   Genes: k141_206_52 or k141_39_11

77. Ribonucleoside triphosphate reductase  UTP (RNTR4), EC 1.17.4.2
   Reduced thioredoxin + UTP => DUTP + H2O + Oxidized thioredoxin  (cytosol)
   Genes: k141_201_51 or k141_349_118 or (k141_201_51 and k141_201_52)

78. Ribonucleoside-triphosphate reductase (UTP) (flavodoxin) (RNTR4c)
   Flavodoxin (reduced) - obsolete + UTP => DUTP + Flavodoxin (oxidized) - obsolete + H2O  (cytosol)
   Genes: k141_201_51 or (k141_111_52 and k141_201_51) or (k141_201_51 and k141_381_14)

79. Nicotinate-nucleotide adenylyltransferase (NNATr), EC 2.7.7.1, 2.7.7.18
   ATP + H+ + Nicotinate D-ribonucleotide <=> Deamino-NAD+ + Diphosphate  (cytosol)
   Genes: k141_201_63

80. 5'-nucleotidase (XMP) (NTD10pp), EC 3.1.3.5
   H2O + Xanthosine 5'-phosphate => Phosphate + Xanthosine  (periplasm)
   Genes: k141_276_103

81. 5'-nucleotidase (dIMP) (periplasm) (NTD12pp)
   DIMP C10H12N4O7P + H2O => Deoxyinosine + Phosphate  (periplasm)
   Genes: k141_276_103

82. 5'-nucleotidase (dUMP) (NTD1pp), EC 3.1.3.5, 3.1.3.89
   DUMP + H2O => Deoxyuridine + Phosphate  (periplasm)
   Genes: k141_276_103

83. 5'-nucleotidase (UMP) (NTD2pp), EC 3.1.3.5
   H2O + UMP => Phosphate + Uridine  (periplasm)
   Genes: k141_247_13 or k141_276_103

84. 5'-nucleotidase (dCMP) (NTD3pp), EC 3.1.3.5, 3.1.3.89
   DCMP + H2O => Deoxycytidine + Phosphate  (periplasm)
   Genes: k141_276_103

85. 5'-nucleotidase (CMP) (NTD4), EC 3.1.3.5, 3.1.3.91
   CMP + H2O => Cytidine + Phosphate  (cytosol)
   Genes: k141_195_11 or k141_276_103

86. ATP:cytidine 5'-phosphotransferase (CYTDK1), EC 2.7.1.213, 2.7.1.48
   ATP + Cytidine => ADP + CMP + H+  (cytosol)
   Genes: k141_204_28 or k141_76_22

87. Cytidine kinase (GTP) (CYTDK2), EC 2.7.1.213, 2.7.1.48
   Cytidine + GTP => CMP + GDP + H+  (cytosol)
   Genes: k141_204_28 or k141_76_22

88. 5'-nucleotidase (dTMP) (NTD5pp), EC 3.1.3.35, 3.1.3.5, 3.1.3.89
   DTMP + H2O => Phosphate + Thymidine  (periplasm)
   Genes: k141_276_103

89. 5'-nucleotidase (dAMP) (NTD6pp), EC 3.1.3.5, 3.1.3.89
   DAMP + H2O => Deoxyadenosine + Phosphate  (periplasm)
   Genes: k141_276_103

90. 5'-nucleotidase (AMP) (NTD7), EC 3.1.3.5
   AMP + H2O => Adenosine + Phosphate  (cytosol)
   Genes: k141_195_11 or k141_276_103

91. Adenosine deaminase (ADA), EC 3.5.4.4
   Adenosine + H2O + H+ => Inosine + Ammonium  (cytosol)
   Genes: k141_349_123

92. Adenosine kinase (ADNK1), EC 2.7.1.20, 2.7.1.74
   Adenosine + ATP => ADP + AMP + H+  (cytosol)
   Genes: k141_105_22 or k141_143_1

93. 5'-nucleotidase (dGMP) (NTD8pp), EC 3.1.3.5, 3.1.3.89
   DGMP + H2O => Deoxyguanosine + Phosphate  (periplasm)
   Genes: k141_276_103

94. Nucleoside-triphosphatase (GTP) (NTP3), EC 3.6.1.15, 3.6.1.5, 3.6.5.1, 3.6.5.2, 3.6.5.3, 3.6.5.4, 3.6.5.5, 3.6.5.6
   GTP + H2O => GDP + H+ + Phosphate  (cytosol)
   Genes: k141_176_28 or k141_23_14 or k141_349_141 or k141_377_2 or k141_42_70 or (k141_23_14 and k141_23_2 and k141_247_5 and k141_349_82)

95. Nucleoside triphosphate pyrophosphorylase (gtp) (NTPP2), EC 3.6.1.-, 3.6.1.8, 3.6.1.9
   GTP + H2O => GMP + H+ + Diphosphate  (cytosol)
   Genes: k141_298_137 or k141_39_11

96. Nucleoside triphosphate pyrophosphorylase (atp) (NTPP6), EC 3.6.1.8, 3.6.1.9
   ATP + H2O => AMP + H+ + Diphosphate  (cytosol)
   Genes: k141_39_11

97. Nucleoside triphosphate tripolyhydrolase (NTPTP2)
   GTP + H2O => Guanosine + Inorganic triphosphate  (cytosol)
   Genes: k141_176_76

98. Pyruvate kinase(2) (PYK2), EC 2.7.1.40
   H+ + Phosphoenolpyruvate + UDP => Pyruvate + UTP  (cytosol)
   Genes: k141_298_99

99. Pyruvate kinase(3) (PYK3), EC 2.7.1.40
   GDP + H+ + Phosphoenolpyruvate => GTP + Pyruvate  (cytosol)
   Genes: k141_298_99

100. Ribonucleoside-diphosphate reductase (ADP) (RNDR1), EC 1.17.4.1
   ADP + Reduced thioredoxin => DADP + H2O + Oxidized thioredoxin  (cytosol)
   Genes: k141_21_16 or k141_236_9 or k141_349_118 or k141_349_59

101. Deoxyadenylate kinase (DADK), EC 2.7.4.11, 2.7.4.13, 2.7.4.3
   ATP + DAMP <=> ADP + DADP  (cytosol)
   Genes: k141_105_22

102. Nucleoside-diphosphate kinase (ATP:dADP) (NDPK8), EC 2.7.4.6
   ATP + DADP <=> ADP + DATP  (cytosol)
   Genes: k141_105_22 or k141_264_42

103. DATP amine hydrolysis (spontaneous) (DATPHs)
   DATP + H2O + H+ => DITP(4-) + Ammonium  (cytosol)
   Genes: none (spontaneous)

104. Nucleoside-triphosphatase (dITP) (NTP11)
   DITP(4-) + H2O => DIDP; 2'-deoxyinosine-5'-diphosphate(3-) + H+ + Phosphate  (cytosol)
   Genes: k141_247_5

105. Nucleoside triphosphate pyrophosphorylase (ditp) (NTPP10), EC 3.6.1.-, 3.6.1.66
   DITP(4-) + H2O => DIMP C10H12N4O7P + H+ + Diphosphate  (cytosol)
   Genes: k141_247_5 or k141_39_11

106. 5'-nucleotidase (dIMP) (NTD12)
   DIMP C10H12N4O7P + H2O => Deoxyinosine + Phosphate  (cytosol)
   Genes: k141_195_11

107. Nucleoside triphosphate pyrophosphorylase (datp) (NTPP5), EC 3.6.1.19, 3.6.1.9
   DATP + H2O => DAMP + H+ + Diphosphate  (cytosol)
   Genes: k141_39_11

108. 5'-nucleotidase (dAMP) (NTD6), EC 3.1.3.5, 3.1.3.89
   DAMP + H2O => Deoxyadenosine + Phosphate  (cytosol)
   Genes: k141_195_11 or k141_276_103

109. Deoxyadenosine deaminase (DADA), EC 3.5.4.4
   Deoxyadenosine + H2O + H+ => Deoxyinosine + Ammonium  (cytosol)
   Genes: k141_349_123

110. Ribonucleoside-diphosphate reductase (GDP) (RNDR2), EC 1.17.4.1
   GDP + Reduced thioredoxin => DGDP + H2O + Oxidized thioredoxin  (cytosol)
   Genes: k141_21_16 or k141_236_9 or k141_349_118 or k141_349_59

111. Deoxyguanylate kinase (dGMP:ATP) (DGK1), EC 2.7.4.12, 2.7.4.13, 2.7.4.8
   ATP + DGMP <=> ADP + DGDP  (cytosol)
   Genes: k141_201_62

112. Nucleoside-diphosphate kinase (ATP:dGDP) (NDPK5), EC 2.7.4.6
   ATP + DGDP <=> ADP + DGTP  (cytosol)
   Genes: k141_105_22 or k141_264_42

113. Nucleoside triphosphate pyrophosphorylase (dgtp) (NTPP1), EC 3.6.1.-, 3.6.1.19, 3.6.1.9
   DGTP + H2O => DGMP + H+ + Diphosphate  (cytosol)
   Genes: k141_298_137 or k141_39_11

114. 5'-nucleotidase (dGMP) (NTD8), EC 3.1.3.5, 3.1.3.89
   DGMP + H2O => Deoxyguanosine + Phosphate  (cytosol)
   Genes: k141_195_11 or k141_276_103

115. Nucleoside triphosphate tripolyhydrolase (NTPTP1), EC 3.1.5.1
   DGTP + H2O => Deoxyguanosine + Inorganic triphosphate  (cytosol)
   Genes: k141_176_76

116. Ribonucleoside-diphosphate reductase (UDP) (RNDR4), EC 1.17.4.1
   Reduced thioredoxin + UDP => DUDP + H2O + Oxidized thioredoxin  (cytosol)
   Genes: k141_21_16 or k141_236_9 or k141_349_118 or k141_349_59

117. Ribonucleoside triphosphate reductase  ATP (RNTR1), EC 1.17.4.2
   ATP + Reduced thioredoxin => DATP + H2O + Oxidized thioredoxin  (cytosol)
   Genes: k141_201_51 or k141_349_118 or (k141_201_51 and k141_201_52)

118. Ribonucleoside-triphosphate reductase (ATP) (flavodoxin) (RNTR1c)
   ATP + Flavodoxin (reduced) - obsolete => DATP + Flavodoxin (oxidized) - obsolete + H2O  (cytosol)
   Genes: k141_201_51 or (k141_111_52 and k141_201_51) or (k141_201_51 and k141_381_14)

119. Ribonucleoside triphosphate reductase  GTP (RNTR2), EC 1.17.4.2
   GTP + Reduced thioredoxin => DGTP + H2O + Oxidized thioredoxin  (cytosol)
   Genes: k141_201_51 or k141_349_118 or (k141_201_51 and k141_201_52)

120. Ribonucleoside-triphosphate reductase (GTP) (flavodoxin) (RNTR2c)
   Flavodoxin (reduced) - obsolete + GTP => DGTP + Flavodoxin (oxidized) - obsolete + H2O  (cytosol)
   Genes: k141_201_51 or (k141_111_52 and k141_201_51) or (k141_201_51 and k141_381_14)

Genes: k141_247_13, k141_195_11, k141_349_123, k141_105_22, k141_143_1, k141_298_137, k141_105_23, k141_165_120, k141_194_14, k141_22_51, k141_292_15, k141_349_31, k141_351_2, k141_204_28, k141_76_22, k141_171_41, k141_278_42, k141_316_11, k141_201_62, k141_106_15, k141_165_29, k141_203_17, k141_351_117, k141_45_27, k141_278_40, k141_377_14, k141_286_22, k141_357_12, k141_176_77, k141_39_11, k141_195_5, k141_111_45, k141_114_66, k141_264_42, k141_201_63, k141_276_103, k141_349_141, k141_247_5, k141_176_28, k141_23_14, k141_377_2, k141_42_70, k141_23_2, k141_349_82, k141_264_121, k141_206_52, k141_176_76, k141_167_16, k141_298_99, k141_21_16, k141_236_9, k141_349_118, k141_349_59, k141_201_51, k141_201_52, k141_111_52, k141_381_14, k141_171_27, k141_349_131, k141_143_10, k141_194_39